Butanoate metabolism in Acinetobacter baumannii strain 470.2908
Subsystem of iCN718 strain model 470.2908, a genome-scale metabolic model of Acinetobacter baumannii strain 470.2908. It holds 15 reactions and 38 genes.

- Butanal C4H8O + H+ + NADH <-> 1-Butanol + NAD+ in the cytosol. Butanol synthase (EC 1.1.1, 1.1.1.-), encoded by ABAYE0043 or ABAYE0109 or ABAYE0479 or ABAYE1356 or ABAYE2589 or ABAYE2845 or ABAYE3187 or ABAYE3378.
- 4-Aminobutanal + H2O + NAD+ -> 4-Aminobutanoate + 2 H+ + NADH in the cytosol. Aminobutyraldehyde dehydrogenase (EC 1.2.1.-, 1.2.1.19, 1.2.1.3), encoded by ABAYE1028 or ABAYE1460 or ABAYE2333 or ABAYE2837.
- 4-Aminobutanoate + 2-Oxoglutarate <-> L-Glutamate + Succinic semialdehyde in the cytosol. 4-aminobutyrate transaminase (EC 2.6.1.19), encoded by ABAYE0209.
- H2O + NAD+ + Succinic semialdehyde -> 2 H+ + NADH + Succinate in the cytosol. Succinate-semialdehyde dehydrogenase (NAD) (EC 1.2.1.16, 1.2.1.24), encoded by gabD [ABAYE0210] or gabD [ABAYE2329] or gabD [ABAYE2958].
- Acetoacetate + Succinyl-CoA <-> Acetoacetyl-CoA + Succinate in the cytosol. 3-oxoacid CoA-transferase (Succinyl-CoA: acetoacetate) (EC 2.8.3.5), encoded by ABAYE1913 and ABAYE1914.
- Acetoacetyl-CoA + H+ + NADH <-> (S)-3-Hydroxybutanoyl-CoA + NAD+ in the cytosol. 3-hydroxyacyl-CoA dehydrogenase (acetoacetyl-CoA) (EC 1.1.1.35), encoded by ABAYE1411 or ABAYE2460 or ABAYE3470.
- Acetoacetyl-CoA + H+ + NADPH <-> (S)-3-Hydroxybutanoyl-CoA + NADP+ in the cytosol. 3-Hydroxybutanoyl-CoA:NADP+ oxidoreductase (EC 1.1.1.157, 1.1.1.35), encoded by ABAYE2306 or ABAYE2368.
- (S)-3-Hydroxybutanoyl-CoA <-> (R)-3-Hydroxybutyryl-CoA in the cytosol. 3 hydroxyacyl CoA dehydratase  3 hydroxybutanoyl CoA, encoded by ABAYE0628 or ABAYE3470.
- H2O + NADP+ + Succinic semialdehyde -> 2 H+ + NADPH + Succinate in the cytosol. Succinate-semialdehyde dehydrogenase (NADP) (EC 1.2.1.16, 1.2.1.79), encoded by gabD [ABAYE0210] or gabD [ABAYE2329] or gabD [ABAYE2958].
- (R)-3-Hydroxybutanoate + NAD+ <-> Acetoacetate + H+ + NADH in the cytosol. 3-HYDROXYBUTYRATE-DEHYDROGENASE-RXN (EC 1.1.1.30), encoded by ABAYE1909.
- R R 2 3 Butanediol C4H10O2 + NAD+ <-> R Acetoin C4H8O2 + H+ + NADH in the cytosol. R R  butanediol dehydrogenase (EC 1.1.1.4), encoded by ABAYE1943.
- R Acetoin C4H8O2 + NAD+ -> Diacetyl C4H6O2 + H+ + NADH in the cytosol. Acetoin dehydrogenase (EC 1.1.1.303), encoded by ABAYE1944.
- R Acetoin C4H8O2 + NADP+ -> Diacetyl C4H6O2 + H+ + NADPH in the cytosol. Acetoin dehydrogenase, encoded by ABAYE1944.
- D-Malate + NAD+ -> CO2 + NADH + Pyruvate in the cytosol. Malate decarboxylating oxidoreductase (decarboxylating) (EC 1.1.1.83), encoded by ABAYE2964.
- Hydroxymethylglutaryl CoA C27H39N7O20P3S -> Acetoacetate + Acetyl-CoA + H+ in the cytosol. HMGL_2, encoded by ABAYE0482 or ABAYE0915 or ABAYE2065 or ABAYE2290 or ABAYE2304 or ABAYE2311 or ABAYE2369 or ABAYE2370 or ABAYE2852 or ABAYE3186 or ABAYE3470 or ABAYE3763 or ABAYE3764.

Genes: ABAYE1411, ABAYE2460, ABAYE3470, ABAYE0043, ABAYE0109, ABAYE0479, ABAYE1356, ABAYE2589, ABAYE2845, ABAYE3187, ABAYE3378, gabD, ABAYE0209, ABAYE1028, ABAYE1460, ABAYE2333, ABAYE2837, ABAYE2306, ABAYE2368, ABAYE1909, ABAYE1943, ABAYE1944, ABAYE2964, ABAYE1913, ABAYE1914, ABAYE0628, ABAYE0482, ABAYE0915, ABAYE2065, ABAYE2290, ABAYE2304, ABAYE2311, ABAYE2369, ABAYE2370, ABAYE2852, ABAYE3186, ABAYE3763, ABAYE3764